A KEGG organism pathway
Organism: Buchnera aphidicola W106 (Myzus persicae) (Prokaryotes > Bacteria > Enterobacteria > Buchnera)
Projected from a reference pathway through KEGG orthologs, so not all of it need apply to this organism.

Reactions
D-Fructose 6-phosphate => D-Fructose 1,6-bisphosphate. ATP + D-Fructose 6-phosphate <=> ADP + D-Fructose 1,6-bisphosphate (R00756, EC 2.7.1.11). Catalysed by 6-phosphofructokinase 1: pfka (BUMPW106_CDS00291).
D-Fructose 1,6-bisphosphate <=> D-Glyceraldehyde 3-phosphate. D-Fructose 1,6-bisphosphate <=> Glycerone phosphate + D-Glyceraldehyde 3-phosphate (R01068, EC 4.1.2.13). Catalysed by fructose-bisphosphate aldolase, class II: fba (BUMPW106_CDS00148).
D-Glyceraldehyde 3-phosphate <=> Glycerone phosphate (R01015, EC 5.3.1.1). Catalysed by triosephosphate isomerase (TIM): tpia (BUMPW106_CDS00289).
D-Fructose 1-phosphate <=> Glycerone phosphate + D-Glyceraldehyde (R02568, EC 4.1.2.13). Catalysed by fructose-bisphosphate aldolase, class II: fba.
D-Mannitol 1-phosphate <=> D-Fructose 6-phosphate. D-Mannitol 1-phosphate + NAD+ <=> D-Fructose 6-phosphate + NADH + H+ (R00758, EC 1.1.1.17). Catalysed by mannitol-1-phosphate 5-dehydrogenase: mtld (BUMPW106_CDS00034).
Mannitol => D-Mannitol 1-phosphate. Protein N(pi)-phospho-L-histidine + Mannitol <=> Protein histidine + D-Mannitol 1-phosphate (R02704, EC 2.7.1.197). Catalysed by mannitol PTS system EIICBA or EIICB component: mtla (BUMPW106_CDS00033).

Name of this pathway: Fructose and mannose metabolism - Buchnera aphidicola W106 (Myzus persicae)
KEGG pathway bapw00051
Class: Metabolism > Carbohydrate metabolism
